GPB:bin_000082 (msysbio/microbetag): Transport of unknown mechanism
Organism: an organism or community that the file does not name
7 reactions and 1 gene.
The model file names no subsystems; reactions are grouped by the subsystem or pathway that their identifiers have in BiGG, VMH, KEGG or MetaCyc, so a group may be only a fragment of its pathway.

1. Release of biotin across the basolatral membrane
   Biotin [cytosol] <=> Biotin [extracellular space]
   Genes: GPB_bin_000082_GPB_bin_000082_contig_000001_1496
   Rhea 28458, 28459; MetaNetX MNXR96333

2. DH23t
   2,3-Dihydroxybenzoate [cytosol] + H+ [cytosol] => 2,3-dihydroxybenzoate [extracellular space]

Boundary reactions, cytosol, both ways: 4-Aminobenzoate.

Boundary reactions, extracellular space, leaves the system: Hydroxylamine.

Boundary reactions, cytosol, leaves the system: Isobutanol.

Boundary reactions, extracellular space, both ways: (R)-Pantothenate; Thiamin.